AGORA2 Acinetobacter haemolyticus CIP 64 3: Tryptophan metabolism
Organism: Acinetobacter haemolyticus CIP 64 3
17 reactions and 28 genes.

1. 3-Hydroxykynurenamine Decarboxy-Lyase, EC 1.1.1.59
   3-hydroxy-L-kynurenine + H+ -> 3-Hydroxykynurenamine + CO2  (cytosol)
   Genes: WP_005083182.1

2. 5-Hydroxy-L-Tryptophan Decarboxy-Lyase, EC 4.1.1.28
   5-hydroxy-L-tryptophan + H+ -> CO2 + Serotonin  (cytosol)
   Genes: F927_RS16605 or WP_005087393.1
   MetaNetX MNXR95078

3. 5-Hydroxykynurenamine Decarboxy-Lyase, EC 4.1.1.28
   5-hydroxykynurenine + H+ -> 5-Hydroxykynurenamine + CO2  (cytosol)
   Genes: WP_005087393.1 or F927_RS16605
   MetaNetX MNXR279

4. Acetyl Coenzyme A C-Acetyltransferase, EC 2.3.1.9
   2 Acetyl-CoA <-> Acetoacetyl-CoA + CoA  (cytosol)
   Genes: (F927_RS07630 or F927_RS09225 or F927_RS06600 or F927_RS07695 or F927_RS01030) or (F927_RS09225 or F927_RS01030 or F927_RS05905 or DS737_RS03055 [WP_005083239.1] or WP_005083269.1 or F927_RS07630 or F927_RS07695 or F927_RS06600)
   Rhea 21039; KEGG R00238; MetaNetX MNXR95194

5. anthranilate synthase, EC 4.1.3.27
   chorismate + L-glutamine -> anthranilate + L-glutamate + H+ + Pyruvate  (cytosol)
   Genes: 1217659.3.1965_2.peg or 1217659.3.2834_1.peg
   MetaNetX MNXR32743

6. anthranilate phosphoribosyltransferase, EC 2.4.2.18
   anthranilate + 5-Phospho-alpha-D-ribose 1-diphosphate -> Diphosphate + N-(5-Phospho-D-ribosyl)anthranilate  (cytosol)
   Genes: 1217659.3.1962_5.peg
   MetaNetX MNXR68365

7. phosphoribosylanthranilate isomerase, EC 5.3.1.24
   N-(5-Phospho-D-ribosyl)anthranilate <-> 1-(2-Carboxyphenylamino)-1-deoxy-D-ribulose 5-phosphate  (cytosol)
   Genes: 1217659.3.2531_6.peg
   MetaNetX MNXR4422

8. indole-3-glycerol-phosphate synthase, EC 4.1.1.48
   1-(2-Carboxyphenylamino)-1-deoxy-D-ribulose 5-phosphate + H+ -> C-(3-Indolyl)-glycerol 3-phosphate + CO2 + H2O  (cytosol)
   Genes: 1217659.3.1961_9.peg
   MetaNetX MNXR3091

9. tryptophan synthase (indoleglycerol phosphate), EC 4.2.1.20
   C-(3-Indolyl)-glycerol 3-phosphate + L-serine -> Glyceraldehyde 3-phosphate + H2O + L-tryptophan  (cytosol)
   Genes: 1217659.3.2524_10.peg or 1217659.3.2530_11.peg
   MetaNetX MNXR7565

10. (1S,2R)-1-C-(indol-3-yl)glycerol 3-phosphate, EC 4.2.1.20
   C-(3-Indolyl)-glycerol 3-phosphate <-> Glyceraldehyde 3-phosphate + Indole  (cytosol)
   Genes: (F927_RS07780 and F927_RS07810) or F927_RS03840
   MetaNetX MNXR9546

11. tryptophan synthase (indole), EC 4.2.1.122, 4.2.1.20
   Indole + L-serine -> H2O + L-tryptophan  (cytosol)
   Genes: (F927_RS07810 and F927_RS07780) or F927_RS03840

12. L-Tryptophan Decarboxy-Lyase, EC 4.1.1.28
   H+ + L-tryptophan -> CO2 + Tryptamine  (cytosol)
   Genes: F927_RS16605 or WP_005087393.1
   Rhea 30342; KEGG R00685; MetaNetX MNXR101250

13. anthranilate synthase 2, EC 4.1.3.27
   chorismate + Ammonium -> anthranilate + H2O + H+ + Pyruvate  (cytosol)
   Genes: (F927_RS04990 and F927_RS09375) or (WP_005085816.1 or F927_RS13345)
   MetaNetX MNXR81688

14. 5-(2-Formylethyl)-4,6-dihydroxypicolinate: NADP+ Oxidoreductase
   5-(beta-Formylethyl)-4,6-dihydroxypicolinate + H2O + NADP+ <-> 5-(beta-Carboxyethyl)-4,6-dihydroxypicolinate + 2 H+ + NADPH  (cytosol)
   Genes: WP_005083664.1 or F927_RS08530

15. 5-(2-Formylethyl)-4,6-dihydroxypicolinate: NAD+ Oxidoreductase
   5-(beta-Formylethyl)-4,6-dihydroxypicolinate + H2O + NAD+ <-> 5-(beta-Carboxyethyl)-4,6-dihydroxypicolinate + 2 H+ + NADH  (cytosol)
   Genes: WP_005083664.1 or F927_RS08530

16. 3-Hydroxyanthranilate carboxylyase
   3-hydroxyanthranilate <-> 2-Aminophenol + CO2  (cytosol)
   Genes: WP_005083182.1

17. Catalase, EC 1.11.1.6
   2 3-hydroxyanthranilate + 4 O2 -> Cinnavalininate + 2 Hydrogen peroxide + 4 H+ + 2 superoxide  (cytosol)
   Genes: F927_RS08620
   KEGG R02670

Genes: WP_005083182.1, F927_RS16605, WP_005087393.1, F927_RS07630, F927_RS09225, F927_RS06600, F927_RS07695, F927_RS01030, F927_RS05905, DS737_RS03055, WP_005083269.1, 1217659.3.1962_5.peg, 1217659.3.1965_2.peg, 1217659.3.2834_1.peg, F927_RS04990, F927_RS09375, WP_005085816.1, F927_RS13345, WP_005083664.1, F927_RS08530, F927_RS08620, 1217659.3.1961_9.peg, 1217659.3.2531_6.peg, 1217659.3.2524_10.peg, 1217659.3.2530_11.peg, F927_RS07810, F927_RS07780, F927_RS03840